712411.0 (lanl/friendlyNets): Glycolysis / Gluconeogenesis
Organism: Olsenella sp. oral taxon 807
14 reactions and 18 genes.
The model file names no subsystems; reactions are grouped by the subsystem or pathway that their identifiers have in BiGG, VMH, KEGG or MetaCyc, so a group may be only a fragment of its pathway.

1. ATP:oxaloacetate carboxy-lyase (transphosphorylating;phosphoenolpyruvate-forming), EC 4.1.1.49
   Oxaloacetate + ATP => CO2 + Phosphoenolpyruvate + ADP  (cytosol)
   Genes: WP_050344218.1

2. 2-phospho-D-glycerate hydro-lyase (phosphoenolpyruvate-forming), EC 4.2.1.11
   2-Phospho-D-glycerate <=> H2O + Phosphoenolpyruvate  (cytosol)
   Genes: WP_050340740.1

3. Salicin 6-phosphate glucohydrolase, EC 3.2.1.86
   H2O + Salicin-6P => beta-D-Glucose 6-phosphate + Saligenin  (cytosol)
   Genes: WP_050340655.1 or WP_050340657.1 or WP_050340624.1

4. beta-D-Glucose 6-phosphate ketol-isomerase, EC 5.3.1.9
   beta-D-Glucose 6-phosphate <=> D-fructose-6-phosphate  (cytosol)
   Genes: WP_050342238.1

5. D-Glyceraldehyde-3-phosphate:NAD+ oxidoreductase(phosphorylating), EC 1.2.1.12, 1.2.1.59
   NAD + Phosphate + Glyceraldehyde3-phosphate <=> 1,3-Bisphospho-D-glycerate + NADH + H+  (cytosol)
   Genes: WP_050344088.1

6. ATP:3-phospho-D-glycerate 1-phosphotransferase, EC 2.7.2.3
   ATP + 3-Phosphoglycerate <=> ADP + 1,3-Bisphospho-D-glycerate  (cytosol)
   Genes: WP_050344090.1

7. Acetaldehyde:NAD+ oxidoreductase, EC 1.2.1.3, 1.2.1.5
   Acetaldehyde + H2O + NAD => NADH + Acetate + 2 H+  (cytosol)
   Genes: WP_050340772.1

8. (S)-Lactate:NAD+ oxidoreductase, EC 1.1.1.27
   NAD + L-Lactate <=> NADH + Pyruvate + H+  (cytosol)
   Genes: WP_050341954.1

9. ATP:pyruvate 2-O-phosphotransferase, EC 2.7.1.40
   ATP + Pyruvate => ADP + Phosphoenolpyruvate + H+  (cytosol)
   Genes: WP_050344022.1

10. pyruvate:thiamin diphosphate acetaldehydetransferase (decarboxylating), EC 1.2.4.1, 2.2.1.6, 4.1.1.1
   TPP + Pyruvate + H+ => 2-Hydroxyethyl-ThPP + CO2  (cytosol)
   Genes: WP_050342930.1 and (WP_050342928.1 or WP_050342934.1)

11. D-glyceraldehyde-3-phosphate aldose-ketose-isomerase, EC 5.3.1.1
   Glyceraldehyde3-phosphate <=> Glycerone-phosphate  (cytosol)
   Genes: WP_050344093.1

12. Arbutin 6-phosphate glucohydrolase, EC 3.2.1.86
   H2O + Arbutin-6P => Quinol + beta-D-Glucose 6-phosphate  (cytosol)
   Genes: WP_050340655.1 or WP_050340657.1 or WP_050340624.1

13. 2-Phospho-D-glycerate 2,3-phosphomutase, EC 5.4.2.1, 5.4.2.11, 5.4.2.12
   2-Phospho-D-glycerate <=> 3-Phosphoglycerate  (cytosol)
   Genes: WP_253273262.1 or WP_050340425.1

14. D-glucose 1-epimerase, EC 5.1.3.3
   D-Glucose <=> beta-D-Glucose  (cytosol)
   Genes: WP_253273148.1